Cardiolipin Biosynthesis CL(i-12:0/a-15:0/a-13:0/i-15:0) (SMP0049794, PW050702)

Organism: Homo sapiens
Category: Disease

Summary:
Cardiolipin (CL) is an important component of the inner mitochondrial membrane where it constitutes about 20% of the total lipid composition. It is essential for the optimal function of numerous enzymes that are involved in mitochondrial energy metabolism. (Wikipedia) Cardiolipin biosynthesis occurs mainly in the mitochondria, but there also exists an alternative synthesis route for CDP-diacylglycerol that takes place in the endoplasmic reticulum. This second route may supplement this pathway. All membrane-localized enzymes are coloured dark green in the image. First, dihydroxyacetone phosphate (or glycerone phosphate) from glycolysis is used by the cytosolic enzyme glycerol-3-phosphate dehydrogenase [NAD(+)] to synthesize sn-glycerol 3-phosphate. Second, the mitochondrial outer membrane enzyme glycerol-3-phosphate acyltransferase esterifies an acyl-group to the sn-1 position of sn-glycerol 3-phosphate to form 1-acyl-sn-glycerol 3-phosphate (lysophosphatidic acid or LPA). Third, the enzyme 1-acyl-sn-glycerol-3-phosphate acyltransferase converts LPA into phosphatidic acid (PA or 1,2-diacyl-sn-glycerol 3-phosphate) by esterifying an acyl-group to the sn-2 position of the glycerol backbone. PA is then transferred to the inner mitochondrial membrane to continue cardiolipin synthesis. Fourth, magnesium-dependent phosphatidate cytidylyltransferase catalyzes the conversion of PA into CDP-diacylglycerol. Fifth, CDP-diacylglycerol--glycerol-3-phosphate 3-phosphatidyltransferase synthesizes phosphatidylglycerophosphate (PGP). Sixth, phosphatidylglycerophosphatase and protein-tyrosine phosphatase dephosphorylates PGP to form phosphatidylglycerol (PG). Last, cardiolipin synthase catalyzes the synthesis of cardiolipin by transferring a phosphatidyl group from a second CDP-diacylglycerol to PG. It requires a divalent metal cation cofactor. Newly synthesized cardiolipins undergo remodeling, a process carried out by the enzyme tafazzin. A mutated tafazzin gene disrupts this post-synthetic remodeling and causes Barth syndrome (BTHS), an X-linked human disease (PMID: 16973164). BTHS patients seem to lack acyl specificity and consequently, many potential cardiolipin species can exist (PMID: 16226238).

Steps:
1. NADH + Dihydroxyacetone phosphate + Hydrogen Ion => NAD + Glycerol 3-phosphate; enzyme: Glycerol-3-phosphate dehydrogenase [NAD(+)], cytoplasmic (GPD1)
2. Isododecanoyl-CoA + Glycerol 3-phosphate => Coenzyme A + LPA(i-12:0/0:0); enzyme: Glycerol-3-phosphate acyltransferase 1, mitochondrial (GPAM)
3. LPA(i-12:0/0:0) + Anteisopentadecanoyl-CoA => Coenzyme A + PA(i-12:0/a-15:0); enzyme: 1-acyl-sn-glycerol-3-phosphate acyltransferase epsilon (AGPAT5)
4. Cytidine triphosphate + PA(i-12:0/a-15:0) => CDP-DG(i-12:0/a-15:0) + Pyrophosphate; enzyme: Phosphatidate cytidylyltransferase 2 (CDS2); EC 2.7.7.41
5. CDP-DG(i-12:0/a-15:0) + Glycerol 3-phosphate => Cytidine monophosphate + PGP(i-12:0/a-15:0); enzyme: CDP-diacylglycerol--glycerol-3-phosphate 3-phosphatidyltransferase, mitochondrial (PGS1); EC 2.7.8.5
6. Water + PGP(i-12:0/a-15:0) => PG(i-12:0/a-15:0) + Phosphate; enzyme: Phosphatidylglycerophosphatase and protein-tyrosine phosphatase 1 (PTPMT1)
7. CDP-DG(a-13:0/i-15:0) + PG(i-12:0/a-15:0) => Cytidine monophosphate + CL(i-12:0/a-15:0/a-13:0/i-15:0); enzyme: Cardiolipin synthase (CRLS1)

Linked pathways:
Glycolysis via Dihydroxyacetone phosphate

Proteins:
Phosphatidate cytidylyltransferase 2 (CDS2, O95674); Cardiolipin synthase (CRLS1, Q9UJA2); CDP-diacylglycerol--glycerol-3-phosphate 3-phosphatidyltransferase, mitochondrial (PGS1, Q32NB8); Glycerol-3-phosphate acyltransferase 1, mitochondrial (GPAM, Q9HCL2); Glycerol-3-phosphate dehydrogenase [NAD(+)], cytoplasmic (GPD1, P21695); Phosphatidylglycerophosphatase and protein-tyrosine phosphatase 1 (PTPMT1, Q8WUK0); 1-acyl-sn-glycerol-3-phosphate acyltransferase epsilon (AGPAT5, Q9NUQ2)

Metabolites:
Anteisopentadecanoyl-CoA; CDP-DG(a-13:0/i-15:0); CDP-DG(i-12:0/a-15:0); CL(i-12:0/a-15:0/a-13:0/i-15:0); Coenzyme A; Cytidine monophosphate; Cytidine triphosphate; Dihydroxyacetone phosphate; Glycerol 3-phosphate; Hydrogen Ion; Isododecanoyl-CoA; LPA(i-12:0/0:0); NAD; NADH; PA(i-12:0/a-15:0); PG(i-12:0/a-15:0); PGP(i-12:0/a-15:0); Phosphate; Pyrophosphate; Water

References:
PMID 16678169, PMID 21173190, PMID 22409430, PMID 18238778, PMID 16460752, PMID 24549054, PMID 7772607, PMID 14702039, PMID 17974005